Transport in Gardnerella vaginalis
Subsystem of 2702.436 (emmamglass/bacterialvaginosis_interactions), a genome-scale metabolic model of Gardnerella vaginalis. It holds 63 reactions.
The model file names no subsystems; reactions are grouped by the subsystem or pathway that their identifiers have in BiGG, VMH, KEGG or MetaCyc, so a group may be only a fragment of its pathway.

- L-ala-L-leu [extracellular] <=> L-ala-L-leu [cytosol]. Dipeptide transport (ala-leu), no gene assigned.
- Oxaloacetate [extracellular] + L-Malate [extracellular] <=> Oxaloacetate [cytosol] + L-Malate [cytosol]. malate/oxaloacetate shuttle, no gene assigned.
- Oxaloacetate [extracellular] + H+ [extracellular] + Citrate [extracellular] <=> Oxaloacetate [cytosol] + H+ [cytosol] + Citrate [cytosol]. JM_Cre_733, no gene assigned.
- 3MOP [extracellular] <=> 3MOP [cytosol]. 3Mop Reversible Trasport, no gene assigned.
- L-met-L-ala [extracellular] <=> L-met-L-ala [cytosol]. Dipeptide transport (met-ala), no gene assigned.
- Farnesylfarnesylgeraniol [extracellular] <=> Farnesylfarnesylgeraniol [cytosol]. all-trans-Octaprenyl diphosphate, no gene assigned.
- hexadecanoyl-acp [extracellular] <=> hexadecanoyl-acp [cytosol]. Acyl-[acyl-carrier-protein] transporter, no gene assigned.
- Acetyl-ACP [extracellular] <=> Acetyl-ACP [cytosol]. Acyl-[acyl-carrier-protein] transporter, mitochondrial, no gene assigned.
- Selenite [extracellular] + H2O [extracellular] + ATP [cytosol] <=> ADP [cytosol] + Phosphate [cytosol] + H+ [cytosol] + Selenite [cytosol]. TRANS-RXN0-479.cp, no gene assigned.
- Quinolinate [extracellular] <=> Quinolinate [cytosol]. Quinolinate reversible mitochondrial transport, no gene assigned.
- Ala-Ala [extracellular] <=> Ala-Ala [cytosol]. D-alanyl-D-alanine (DalaDala) transport via diffusion (extracellular to periplasm), no gene assigned.
- 2 H+ [extracellular] + Mg [extracellular] <=> 2 H+ [cytosol] + Mg [cytosol]. magnesium (Mg+2) transport in/out via proton antiport (periplasm), no gene assigned.
- L-alanine-D-glutamate-meso-2,6-diaminoheptanedioate-D-alanine [extracellular] <=> L-alanine-D-glutamate-meso-2,6-diaminoheptanedioate-D-alanine [cytosol]. LalaDgluMdapDala (pentapeptide) transport via diffusion (extracellular to periplasm), no gene assigned.
- methymenaquinol 7 [extracellular] + 2 Co3+ [extracellular] <=> methylmenaquinone 7 [cytosol] + 2 H+ [cytosol] + 2 Co2+ [cytosol]. Co(III) Reductase: S. oneidensis, no gene assigned.
- H+ [extracellular] + Co2+ [extracellular] <=> H+ [cytosol] + Co2+ [cytosol]. cobalt (Co+2) transport out via proton antiport (periplasm), no gene assigned.
- 2 fe3 [extracellular] + methymenaquinol 7 [extracellular] <=> 2 Fe2+ [cytosol] + 2 H+ [cytosol] + methylmenaquinone 7 [cytosol]. Fe (III) Reductase (methylmenaquinone 7: 2H per 2 e-), no gene assigned.
- Tetrathionate [extracellular] + methymenaquinol 7 [extracellular] <=> 2 H2S2O3 [cytosol] + methylmenaquinone 7 [cytosol]. Tetrathionate Reductase, no gene assigned.
- Sulfite [extracellular] + 3 methymenaquinol 7 [extracellular] <=> 3 H2O [cytosol] + H2S [cytosol] + 3 methylmenaquinone 7 [cytosol]. Sulfite Reductase (methylmenaquinone), no gene assigned.
- Malonyl-CoA [extracellular] <=> Malonyl-CoA [cytosol]. -, no gene assigned.
- 2 Cl- [extracellular] + H+ [extracellular] <=> H+ [cytosol] + 2 Cl- [cytosol]. Chloride/Proton Antiport, no gene assigned.
- Tetradecenoyl-CoA [extracellular] + H2O [extracellular] + ATP [cytosol] <=> Tetradecenoyl-CoA [cytosol] + ADP [cytosol] + Phosphate [cytosol] + H+ [cytosol]. fatty acid peroxisomal transport via ABC system, no gene assigned.
- Selenocysteine [extracellular] <=> Selenocysteine [cytosol]. TRANS-RXN0-480.cp, no gene assigned.
- L-Prolinylglycine [extracellular] <=> L-Prolinylglycine [cytosol]. L-Prolinylglycine transport via diffusion (extracellular to periplasm), no gene assigned.
- 2 NADPH [cytosol] + O2 [cytosol] + 14 H+ [cytosol] => 2 H2O [extracellular] + 2 NADP [cytosol] + 12 H+ [extracellular]. Light_rxn_1, no gene assigned.
- 3-Methyl-2-oxobutanoate [extracellular] <=> 3-Methyl-2-oxobutanoate [cytosol]. 3-methyl-2-oxobutanoate transport, diffusion, mitochondrial, no gene assigned.
- Selenate [extracellular] + H2O [extracellular] + ATP [cytosol] <=> ADP [cytosol] + Phosphate [cytosol] + H+ [cytosol] + Selenate [cytosol]. TRANS-RXN0-478.cp, no gene assigned.
- Catechol [extracellular] <=> Catechol [cytosol]. catechol transport via diffusion (extracellular to periplasm), no gene assigned.
- UDP-N-acetylglucosamine [extracellular] <=> UDP-N-acetylglucosamine [cytosol]. Trans-Rxnbwi-115630.Ce.Maizeexp.Udp-N-Acetyl-D-Glucosamine_Udp-N-Acetyl-D-Glucosamine, no gene assigned.
- Ca2+ [extracellular] + H+ [extracellular] <=> Ca2+ [cytosol] + H+ [cytosol]. calcium transport in/out via proton antiporter (EC 2.A.19.-.-), no gene assigned.
- K+ [extracellular] + 2 H+ [extracellular] <=> 2 H+ [cytosol] + K+ [cytosol]. electrogenic potassium:proton antiport, no gene assigned.
- L-ala-L-his [extracellular] <=> L-ala-L-his [cytosol]. Dipeptide transport (ala-his), no gene assigned.
- Sulfite [extracellular] <=> Sulfite [cytosol]. sulfite transport via diffusion (extracellular to periplasm), no gene assigned.
- Sphinganine 1-phosphate [extracellular] <=> Sphinganine 1-phosphate [cytosol]. sphinganine 1-phosphate transport, no gene assigned.
- Celloheptaose [extracellular] <=> Celloheptaose [cytosol]. Trans-Rxnavi-26433.Ce.Brachyexp.Cpd0-1133_Cpd0-1133, no gene assigned.
- TPP [extracellular] <=> TPP [cytosol]. Mitochondrial thiamine pyrophosphate carrier 1, no gene assigned.
- FADH2 [extracellular] <=> FADH2 [cytosol]. Intracellular_FADH2_transport, no gene assigned.
- tetracosanoate [extracellular] <=> tetracosanoate [cytosol]. fatty acid peroxisomal transport, no gene assigned.
- Mn2+ [extracellular] <=> Mn2+ [cytosol]. manganese transport in via permease (no H+), no gene assigned.
- Supraene [extracellular] <=> Supraene [cytosol]. squalene endoplamic reticular transport, no gene assigned.
- 5-Methyltetrahydrofolate [extracellular] <=> 5-Methyltetrahydrofolate [cytosol]. 5-Methyltetrahydrofolate mitochondrial transport via diffusion, no gene assigned.
- fructoselysine [extracellular] + H+ [extracellular] <=> fructoselysine [cytosol] + H+ [cytosol]. Fructoselysine transport via proton symport (periplasm), no gene assigned.
- dAMP [extracellular] <=> dAMP [cytosol]. dAMP transport via diffusion (extracellular to periplasm), no gene assigned.
- L-ala-L-gln [extracellular] <=> L-ala-L-gln [cytosol]. Dipeptide transport (ala-gln), no gene assigned.
- Dethiobiotin [extracellular] <=> Dethiobiotin [cytosol]. Transport of dethiobiotin, mitochondrial, no gene assigned.
- Farnesyldiphosphate [extracellular] <=> Farnesyldiphosphate [cytosol]. farnesyl diphosphate transport, no gene assigned.
- 2 Glycine [extracellular] + 2 H+ [extracellular] <=> 2 Glycine [cytosol] + 2 H+ [cytosol]. Cotransport of L-glycine and H+, no gene assigned.
- L-Tryptophan [extracellular] <=> L-Tryptophan [cytosol]. tryptophan uptake, no gene assigned.
- 2 H+ [extracellular] + 2 L-Leucine [extracellular] <=> 2 H+ [cytosol] + 2 L-Leucine [cytosol]. Cotransport of L-leucine and H+, no gene assigned.
- L-Glutamate [extracellular] + L-Aspartate [extracellular] <=> L-Glutamate [cytosol] + L-Aspartate [cytosol]. aspartate-glutamate peroxisomal shuttle, no gene assigned.
- L-Glutamate [extracellular] + L-Proline [extracellular] <=> L-Glutamate [cytosol] + L-Proline [cytosol]. -, no gene assigned.
- L-Threonine [extracellular] + Na+ [extracellular] <=> L-Threonine [cytosol] + Na+ [cytosol]. L-threonine  via sodium symport (periplasm), no gene assigned.
- L-Arginine [extracellular] + L-Glutamine [extracellular] <=> L-Arginine [cytosol] + L-Glutamine [cytosol]. sodium independent glutamine/arginine exchange, no gene assigned.
- 2 L-Serine [extracellular] + 2 H+ [extracellular] <=> 2 L-Serine [cytosol] + 2 H+ [cytosol]. Cotransport of L-serine and H+, no gene assigned.
- 2 L-Phenylalanine [extracellular] + 2 H+ [extracellular] <=> 2 L-Phenylalanine [cytosol] + 2 H+ [cytosol]. Cotransport of L-phenylalanine and H+, no gene assigned.
- L-Valine [extracellular] <=> L-Valine [cytosol]. Trans-Rxnbwi-115362.Ce.Maizeexp.Val_Val, no gene assigned.
- 2 L-Methionine [extracellular] + 2 H+ [extracellular] <=> 2 L-Methionine [cytosol] + 2 H+ [cytosol]. Cotransport of L-methionine and H+, no gene assigned.
- 2 H+ [extracellular] + 2 L-Cysteine [extracellular] <=> 2 H+ [cytosol] + 2 L-Cysteine [cytosol]. Cotransport of L-cysteine and H+, no gene assigned.
- 2 H+ [extracellular] + 2 L-Histidine [extracellular] <=> 2 H+ [cytosol] + 2 L-Histidine [cytosol]. Cotransport of L-histidine and H+, no gene assigned.
- L-Lysine [extracellular] <=> L-Lysine [cytosol]. L-lysine transport via diffusion (extracellular to periplasm), no gene assigned.
- L-Isoleucine [extracellular] + Na+ [extracellular] <=> L-Isoleucine [cytosol] + Na+ [cytosol]. L-Isoleucine Transport In Via Sodium Symport, no gene assigned.
- L-Asparagine [extracellular] <=> L-Asparagine [cytosol]. Trans-Rxnbwi-115362.Ce.Maizeexp.Asn_Asn, no gene assigned.
- 2 L-Alanine [extracellular] + 2 H+ [extracellular] <=> 2 L-Alanine [cytosol] + 2 H+ [cytosol]. Cotransport of L-alanine and H+, no gene assigned.
- L-Tyrosine [extracellular] + H+ [extracellular] <=> H+ [cytosol] + L-Tyrosine [cytosol]. Trans-Rxnbwi-115637.Ce.Maizeexp.Tyr_Tyr (EC 2.A.3.1.-), no gene assigned.